A KEGG organism pathway
Organism: Candidatus Thioglobus autotrophicus (Prokaryotes > Bacteria > other Gammaproteobacteria > Thioglobus)
The steps and any description are KEGG's general ones. This genome's genes are matched to them by orthology.

[Reaction sequence 1]
(1) D-Fructose 6-phosphate => D-Glucosamine 6-phosphate. L-Glutamine + D-Fructose 6-phosphate <=> L-Glutamate + D-Glucosamine 6-phosphate (R00768, EC 2.6.1.16). Catalysed by glutamine---fructose-6-phosphate transaminase (isomerizing): SP60_01980.
(2) D-Glucosamine 6-phosphate => alpha-D-Glucosamine 1-phosphate. alpha-D-Glucosamine 1-phosphate <=> D-Glucosamine 6-phosphate (R02060, EC 5.4.2.10). Catalysed by phosphoglucosamine mutase: glmM (SP60_05060).
(3) alpha-D-Glucosamine 1-phosphate => N-Acetyl-alpha-D-glucosamine 1-phosphate. Acetyl-CoA + alpha-D-Glucosamine 1-phosphate <=> CoA + N-Acetyl-alpha-D-glucosamine 1-phosphate (R05332, EC 2.3.1.157). Catalysed by bifunctional UDP-N-acetylglucosamine pyrophosphorylase / glucosamine-1-phosphate N-acetyltransferase: glmU (SP60_03665).
(4) N-Acetyl-alpha-D-glucosamine 1-phosphate => UDP-N-acetyl-alpha-D-glucosamine. UTP + N-Acetyl-alpha-D-glucosamine 1-phosphate <=> Diphosphate + UDP-N-acetyl-alpha-D-glucosamine (R00416, EC 2.7.7.23). Catalysed by bifunctional UDP-N-acetylglucosamine pyrophosphorylase / glucosamine-1-phosphate N-acetyltransferase: glmU.
(5) UDP-N-acetyl-alpha-D-glucosamine => UDP-N-acetyl-3-(1-carboxyvinyl)-D-glucosamine. Phosphoenolpyruvate + UDP-N-acetyl-alpha-D-glucosamine <=> UDP-N-acetyl-3-(1-carboxyvinyl)-D-glucosamine + Orthophosphate (R00660, EC 2.5.1.7). Catalysed by UDP-N-acetylglucosamine 1-carboxyvinyltransferase: SP60_07430.
(6) UDP-N-acetyl-3-(1-carboxyvinyl)-D-glucosamine => UDP-N-acetylmuramate. UDP-N-acetylmuramate + NAD+ <=> UDP-N-acetyl-3-(1-carboxyvinyl)-D-glucosamine + NADH + H+ (R03191, EC 1.3.1.98). Catalysed by UDP-N-acetylmuramate dehydrogenase: SP60_06395. Alternatively: UDP-N-acetylmuramate + NADP+ <=> UDP-N-acetyl-3-(1-carboxyvinyl)-D-glucosamine + NADPH + H+ (R03192, EC 1.3.1.98). Catalysed by UDP-N-acetylmuramate dehydrogenase: SP60_06395.

[Reaction sequence 2]
(1) Sedoheptulose 7-phosphate <=> D-glycero-beta-D-manno-Heptose 7-phosphate (R05645, EC 5.3.1.28). Catalysed by D-sedoheptulose 7-phosphate isomerase: SP60_02410.
(2) D-glycero-beta-D-manno-Heptose 7-phosphate => D-glycero-beta-D-manno-Heptose 1,7-bisphosphate. ATP + D-glycero-beta-D-manno-Heptose 7-phosphate <=> ADP + D-glycero-beta-D-manno-Heptose 1,7-bisphosphate (R05646, EC 2.7.1.167). Catalysed by D-beta-D-heptose 7-phosphate kinase / D-beta-D-heptose 1-phosphate adenosyltransferase: SP60_02405.
(3) D-glycero-beta-D-manno-Heptose 1,7-bisphosphate => D-glycero-beta-D-manno-Heptose 1-phosphate. D-glycero-beta-D-manno-Heptose 1,7-bisphosphate + H2O <=> D-glycero-beta-D-manno-Heptose 1-phosphate + Orthophosphate (R05647, EC 3.1.3.82). Catalysed by D-glycero-D-manno-heptose 1,7-bisphosphate phosphatase: SP60_02390.
(4) D-glycero-beta-D-manno-Heptose 1-phosphate => ADP-D-glycero-beta-D-manno-heptose. ATP + D-glycero-beta-D-manno-Heptose 1-phosphate <=> Diphosphate + ADP-D-glycero-beta-D-manno-heptose (R05644, EC 2.7.7.70). Catalysed by D-beta-D-heptose 7-phosphate kinase / D-beta-D-heptose 1-phosphate adenosyltransferase: SP60_02405.
(5) ADP-D-glycero-beta-D-manno-heptose <=> ADP-L-glycero-beta-D-manno-heptose (R05176, EC 5.1.3.20). Catalysed by ADP-L-glycero-D-manno-heptose 6-epimerase: SP60_02395.

[Reaction sequence 3]
(1) D-Ribulose 5-phosphate => D-Arabinose 5-phosphate. D-Arabinose 5-phosphate <=> D-Ribulose 5-phosphate (R01530, EC 5.3.1.13). Catalysed by arabinose-5-phosphate isomerase: SP60_05205.
(2) D-Arabinose 5-phosphate => 3-Deoxy-D-manno-octulosonate 8-phosphate. 3-Deoxy-D-manno-octulosonate 8-phosphate + Orthophosphate <=> Phosphoenolpyruvate + D-Arabinose 5-phosphate + H2O (R03254, EC 2.5.1.55). Catalysed by 2-dehydro-3-deoxyphosphooctonate aldolase (KDO 8-P synthase): SP60_01625.
(3) 3-Deoxy-D-manno-octulosonate 8-phosphate => 3-Deoxy-D-manno-octulosonate. 3-Deoxy-D-manno-octulosonate 8-phosphate + H2O <=> 3-Deoxy-D-manno-octulosonate + Orthophosphate (R03350, EC 3.1.3.45). Catalysed by 3-deoxy-D-manno-octulosonate 8-phosphate phosphatase (KDO 8-P phosphatase): SP60_03745.
(4) 3-Deoxy-D-manno-octulosonate => CMP-3-deoxy-D-manno-octulosonate. CTP + 3-Deoxy-D-manno-octulosonate <=> Diphosphate + CMP-3-deoxy-D-manno-octulosonate (R03351, EC 2.7.7.38). Catalysed by 3-deoxy-manno-octulosonate cytidylyltransferase (CMP-KDO synthetase): SP60_01715, SP60_02070.

[Reaction sequence 4]
(1) D-Glucose 1-phosphate => dTDP-glucose. dTTP + D-Glucose 1-phosphate <=> Diphosphate + dTDP-glucose (R02328, EC 2.7.7.24). Catalysed by glucose-1-phosphate thymidylyltransferase: SP60_02540.
(2) dTDP-glucose => dTDP-4-oxo-6-deoxy-D-glucose. dTDP-glucose <=> dTDP-4-oxo-6-deoxy-D-glucose + H2O (R06513, EC 4.2.1.46). Catalysed by dTDP-glucose 4,6-dehydratase: SP60_02545.
(3) dTDP-4-oxo-6-deoxy-D-glucose <=> dTDP-4-dehydro-beta-L-rhamnose (R06514, EC 5.1.3.13). Catalysed by dTDP-4-dehydrorhamnose 3,5-epimerase: SP60_02535.
(4) dTDP-4-dehydro-beta-L-rhamnose => dTDP-L-rhamnose. dTDP-L-rhamnose + NADP+ <=> dTDP-4-dehydro-beta-L-rhamnose + NADPH + H+ (R02777, EC 1.1.1.133). Catalysed by dTDP-4-dehydrorhamnose reductase: SP60_02215, SP60_02530.

[Reaction sequence 5]
(1) UDP-N-acetyl-alpha-D-glucosamine => UDP-N-acetyl-2-amino-2-deoxy-D-glucuronate. UDP-N-acetyl-alpha-D-glucosamine + 2 NAD+ + H2O <=> UDP-N-acetyl-2-amino-2-deoxy-D-glucuronate + 2 NADH + 2 H+ (R00421, EC 1.1.1.136). Catalysed by UDP-N-acetyl-D-glucosamine/UDP-N-acetyl-D-galactosamine dehydrogenase: SP60_02555.
(2) UDP-N-acetyl-2-amino-2-deoxy-D-glucuronate <=> UDP-N-acetyl-D-galactosaminuronic acid (R08706, EC 5.1.3.45). Catalysed by UDP-N-acetylglucosamine/UDP-N-acetyl-alpha-D-glucosaminouronate 4-epimerase: SP60_02550.
(3) From the substrate of step 1: UDP-N-acetyl-alpha-D-glucosamine <=> UDP-N-acetyl-D-galactosamine (R00418, EC 5.1.3.7). Catalysed by UDP-N-acetylglucosamine/UDP-N-acetyl-alpha-D-glucosaminouronate 4-epimerase: SP60_02550.
(4) UDP-N-acetyl-D-galactosamine => UDP-N-acetyl-D-galactosaminuronic acid. UDP-N-acetyl-D-galactosamine + 2 NAD+ + H2O <=> UDP-N-acetyl-D-galactosaminuronic acid + 2 NADH + 2 H+ (R06894, EC 1.1.1.-). Catalysed by UDP-N-acetyl-D-glucosamine/UDP-N-acetyl-D-galactosamine dehydrogenase: SP60_02555.

[Reaction sequence 6]
(1) 1,6-Anhydro-N-acetyl-beta-muramate => N-Acetylmuramic acid 6-phosphate. ATP + 1,6-Anhydro-N-acetyl-beta-muramate + H2O <=> ADP + N-Acetylmuramic acid 6-phosphate (R12755, EC 2.7.1.170). Catalysed by anhydro-N-acetylmuramic acid kinase: SP60_04090.
(2) N-Acetylmuramic acid 6-phosphate => N-Acetylmuramate. N-Acetylmuramic acid 6-phosphate + H2O <=> N-Acetylmuramate + Orthophosphate (R11785, EC 3.1.3.105). Catalysed by N-acetyl-D-muramate 6-phosphate phosphatase: SP60_00230.
(3) N-Acetylmuramate => N-Acetylmuramic acid alpha-1-phosphate. N-Acetylmuramate + ATP <=> N-Acetylmuramic acid alpha-1-phosphate + ADP (R11024, EC 2.7.1.221). Catalysed by N-acetylmuramate 1-kinase: SP60_00345.
(4) N-Acetylmuramic acid alpha-1-phosphate => UDP-N-acetylmuramate. N-Acetylmuramic acid alpha-1-phosphate + UTP <=> UDP-N-acetylmuramate + Diphosphate (R11025, EC 2.7.7.99). Catalysed by N-acetyl-alpha-D-muramate 1-phosphate uridylyltransferase: SP60_00350.

[Reaction sequence 7]
(1) UDP-N,N'-diacetylbacillosamine => 2,4-Diacetamido-2,4,6-trideoxy-D-mannopyranose. UDP-N,N'-diacetylbacillosamine + H2O <=> UDP + 2,4-Diacetamido-2,4,6-trideoxy-D-mannopyranose (R10187, EC 3.2.1.184). Catalysed by GDP/UDP-N,N'-diacetylbacillosamine 2-epimerase (hydrolysing): SP60_02325.
(2) 2,4-Diacetamido-2,4,6-trideoxy-D-mannopyranose => N,N'-Diacetyllegionaminate. 2,4-Diacetamido-2,4,6-trideoxy-D-mannopyranose + Phosphoenolpyruvate + H2O <=> N,N'-Diacetyllegionaminate + Orthophosphate (R10304, EC 2.5.1.101). Catalysed by N,N'-diacetyllegionaminate synthase: SP60_02330.
(3) N,N'-Diacetyllegionaminate => CMP-N,N'-diacetyllegionaminate. CTP + N,N'-Diacetyllegionaminate <=> CMP-N,N'-diacetyllegionaminate + Diphosphate (R10182, EC 2.7.7.82). Catalysed by CMP-N,N'-diacetyllegionaminic acid synthase: SP60_02300, SP60_02365.

[Reaction sequence 8]
(1) UDP-glucose => UDP-glucuronate. UDP-glucose + H2O + 2 NAD+ <=> UDP-glucuronate + 2 NADH + 2 H+ (R00286, EC 1.1.1.22). Catalysed by UDPglucose 6-dehydrogenase: SP60_02565.
(2) UDP-glucuronate <=> UDP-D-galacturonate (R01385, EC 5.1.3.6). Catalysed by UDP-glucuronate 4-epimerase: SP60_02560.

[Reaction sequence 9 (genes listed for only part of it)]
(1) D-Fructose 6-phosphate <=> D-Mannose 6-phosphate. Reaction R00772. No gene is listed for this step.
(2) D-Mannose 6-phosphate <=> D-Mannose 1-phosphate (R01818, EC 5.4.2.8). Catalysed by phosphomannomutase / phosphoglucomutase: SP60_00450.
(3) D-Mannose 1-phosphate => GDP-mannose. GTP + D-Mannose 1-phosphate <=> Diphosphate + GDP-mannose (R00885, EC 2.7.7.13). Catalysed by mannose-1-phosphate guanylyltransferase: cpsB (SP60_02505).
(4) GDP-mannose => GDP-4-dehydro-6-deoxy-D-mannose. Reaction R00888. No gene is listed for this step.
(5) GDP-4-dehydro-6-deoxy-D-mannose => GDP-4-amino-4,6-dideoxy-alpha-D-mannose. GDP-4-amino-4,6-dideoxy-alpha-D-mannose + 2-Oxoglutarate <=> GDP-4-dehydro-6-deoxy-D-mannose + L-Glutamate (R10460, EC 2.6.1.102). Catalysed by perosamine synthetase: SP60_02340.

[Reaction sequence 10 (genes listed for only part of it)]
(1) alpha-D-Glucose => alpha-D-Glucose 6-phosphate. Reaction R01786 or R02189. No gene is listed for this step.
(2) alpha-D-Glucose 6-phosphate => D-Glucose 1-phosphate. D-Glucose 1-phosphate <=> alpha-D-Glucose 6-phosphate (R00959, EC 5.4.2.2). Catalysed by phosphomannomutase / phosphoglucomutase: SP60_00450.
(3) D-Glucose 1-phosphate => UDP-glucose. UTP + D-Glucose 1-phosphate <=> Diphosphate + UDP-glucose (R00289, EC 2.7.7.9). Catalysed by UTP--glucose-1-phosphate uridylyltransferase: SP60_01985.

[Reaction sequence 11 (genes listed for only part of it)]
(1) Sedoheptulose 7-phosphate <=> D-glycero-alpha-D-manno-Heptose 7-phosphate (R09769, EC 5.3.1.28). Catalysed by D-sedoheptulose 7-phosphate isomerase: SP60_02410.
(2) D-glycero-alpha-D-manno-Heptose 7-phosphate => D-glycero-alpha-D-manno-Heptose 1,7-bisphosphate. Reaction R09770. No gene is listed for this step.
(3) D-glycero-alpha-D-manno-Heptose 1,7-bisphosphate => D-glycero-alpha-D-manno-Heptose 1-phosphate. D-glycero-alpha-D-manno-Heptose 1,7-bisphosphate + H2O <=> D-glycero-alpha-D-manno-Heptose 1-phosphate + Orthophosphate (R09771, EC 3.1.3.83). Catalysed by D-glycero-D-manno-heptose 1,7-bisphosphate phosphatase: SP60_02390.
(4) D-glycero-alpha-D-manno-Heptose 1-phosphate => GDP-D-glycero-alpha-D-manno-heptose. Reaction R09772. No gene is listed for this step.

[Further reactions]
UDP-N-acetyl-alpha-D-glucosamine => UDP-2-acetamido-2,6-dideoxy-beta-L-arabino-hexos-4-ulose. UDP-N-acetyl-alpha-D-glucosamine <=> UDP-2-acetamido-2,6-dideoxy-beta-L-arabino-hexos-4-ulose + H2O (R09697, EC 4.2.1.115). Catalysed by UDP-N-acetylglucosamine 4,6-dehydratase: SP60_02235.
UDP-N-acetyl-alpha-D-glucosamine => UDP-2-acetamido-4-dehydro-2,6-dideoxyglucose. UDP-N-acetyl-alpha-D-glucosamine <=> UDP-2-acetamido-4-dehydro-2,6-dideoxyglucose + H2O (R10266, EC 4.2.1.135). Catalysed by UDP-N-acetylglucosamine 4,6-dehydratase: SP60_01995.
CDP-4-dehydro-6-deoxy-D-glucose => CDP-4-dehydro-3,6-dideoxy-D-glucose. CDP-4-dehydro-3,6-dideoxy-D-glucose + NAD+ + H2O <=> CDP-4-dehydro-6-deoxy-D-glucose + NADH + H+ (R03391, EC 1.17.1.1). Catalysed by CDP-4-dehydro-6-deoxyglucose reductase, E3: SP60_06365.
CDP-4-dehydro-6-deoxy-D-glucose => CDP-4-dehydro-3,6-dideoxy-D-glucose. CDP-4-dehydro-3,6-dideoxy-D-glucose + NADP+ + H2O <=> CDP-4-dehydro-6-deoxy-D-glucose + NADPH + H+ (R03392, EC 1.17.1.1). Catalysed by CDP-4-dehydro-6-deoxyglucose reductase, E3: SP60_06365.
dTDP-4-oxo-6-deoxy-D-glucose => dTDP-4-amino-4,6-dideoxy-D-galactose. dTDP-4-amino-4,6-dideoxy-D-galactose + 2-Oxoglutarate <=> dTDP-4-oxo-6-deoxy-D-glucose + L-Glutamate (R04438, EC 2.6.1.59). Catalysed by dTDP-4-amino-4,6-dideoxygalactose transaminase: SP60_02010.
alpha-D-Glucose 6-phosphate <=> D-Fructose 6-phosphate (R13199, EC 5.3.1.9). Catalysed by glucose-6-phosphate isomerase: SP60_01990.
N-Acetyl-D-glucosamine => N-Acetyl-alpha-D-glucosamine 1-phosphate. N-Acetyl-D-glucosamine + ATP <=> N-Acetyl-alpha-D-glucosamine 1-phosphate + ADP (R08968, EC 2.7.1.162, 2.7.1.-). Catalysed by N-acetylmuramate 1-kinase: SP60_00345.

Name of this pathway: Biosynthesis of nucleotide sugars - Candidatus Thioglobus autotrophicus
KEGG pathway tho01250
Class: Pathway map

[Modules complete in this genome]
CMP-KDO biosynthesis, ribulose-5P => CMP-KDO (M00063)
ADP-LDmanHep biosynthesis, sedoheptulose-7P => ADP-LDmanHep (M00064)
dTDP-L-Rha biosynthesis, Glc-1P => dTDP-L-Rha (M00793)
UDP-GlcNAc biosynthesis, prokaryotes, Fru-6P => UDP-GlcNAc (M00909)
UDP-MurNAc biosynthesis, Fru-6P => UDP-MurNAc (M00995)
UDP-GalNAcA biosynthesis, UDP-GlcNAc => UDP-GalNAcA (M01036)
UDP-GlcA/GalA biosynthesis, UDP-Glc => UDP-GlcA => UDP-GalA (M00999)
CMP-Leg5Ac7Ac biosynthesis, UDP-BacNAc4NAc => CMP-Leg5Ac7Ac (M01011)
UDP-MurNAc biosynthesis, anhMurNAc => UDP-MurNAc (M00996)
